One subsystem of Mada85 (Talon-Jost/SynCom), a genome-scale metabolic model of an organism or community that the file does not name: 24 reactions and 9 genes.

1. L-Tryptophan:2-oxoglutarate aminotransferase, EC 2.6.1.1, 2.6.1.57, 2.6.1.27
   2-Oxoglutarate + L-Tryptophan <=> L-Glutamate + Indolepyruvate  (cytosol)
   Genes: gnl_DSMZ_unitig_0_quiver_consensus_539449_538238

2. L-Phenylalanine:2-oxoglutarate aminotransferase, EC 2.6.1.1, 2.6.1.57, 2.6.1.27
   2-Oxoglutarate + L-Phenylalanine <=> L-Glutamate + Phenylpyruvate  (cytosol)
   Genes: gnl_DSMZ_unitig_0_quiver_consensus_539449_538238

3. 5-Hydroxy-L-tryptophan:2-oxoglutarate aminotransferase, EC 2.6.1.1, 2.6.1.57, 2.6.1.27
   2-Oxoglutarate + 5-Hydroxy-L-tryptophan <=> L-Glutamate + 5-Hydroxyindolepyruvate  (cytosol)
   Genes: gnl_DSMZ_unitig_0_quiver_consensus_539449_538238

4. Phenylpyruvate:oxygen oxidoreductase (hydroxylating,decarboxylating), EC 1.13.11.27
   O2 + Phenylpyruvate => CO2 + 2-Hydroxyphenylacetate  (cytosol)
   Genes: gnl_DSMZ_unitig_0_quiver_consensus_2244083_2242953

5. Tryptamine:oxygen oxidoreductase(deaminating)(flavin-containing), EC 1.4.3.4, 1.4.3.9
   H2O + O2 + Tryptamine => H2O2 + NH3 + Indoleacetaldehyde  (cytosol)
   Genes: gnl_DSMZ_unitig_0_quiver_consensus_1237589_1238872

6. Tyramine:oxygen oxidoreductase(deaminating)(flavin-containing), EC 1.4.3.4, 1.4.3.9
   H2O + O2 + Tyramine => H2O2 + NH3 + 4-Hydroxyphenylacetaldehyde  (cytosol)
   Genes: gnl_DSMZ_unitig_0_quiver_consensus_1237589_1238872

7. 4-Hydroxyphenylpyruvate:oxygen oxidoreductase (hydroxylating,decarboxylating), EC 1.13.11.27
   O2 + p-hydroxyphenylpyruvate => CO2 + Homogentisate  (cytosol)
   Genes: gnl_DSMZ_unitig_0_quiver_consensus_2244083_2242953

8. Aminoacetone:oxygen oxidoreductase(deaminating)(flavin-containing), EC 1.4.3.4, 1.4.3.9
   H2O + O2 + Aminoacetone => H2O2 + NH3 + 2-Oxopropanal  (cytosol)
   Genes: gnl_DSMZ_unitig_0_quiver_consensus_1237589_1238872

9. 4-[(1R)-2-Amino-1-hydroxyethyl]-1,2-benzenediol:oxygen oxidoreductase(deaminating)(flavin-containing), EC 1.4.3.4, 1.4.3.9
   H2O + O2 + Arterenol => H2O2 + NH3 + 3,4-Dihydroxymandelaldehyde  (cytosol)
   Genes: gnl_DSMZ_unitig_0_quiver_consensus_1237589_1238872

10. Phenethylamine:oxygen oxidoreductase (deaminating), EC 1.4.3.4, 1.4.3.9
   H2O + O2 + Phenethylamine => H2O2 + NH3 + alpha-Tolualdehyde  (cytosol)
   Genes: gnl_DSMZ_unitig_0_quiver_consensus_1237589_1238872

11. Phenylacetaldehyde:NAD+ oxidoreductase, EC 1.2.1.5
   H2O + NAD + alpha-Tolualdehyde <=> H+ + NADH + PACT  (cytosol)
   Genes: gnl_DSMZ_unitig_0_quiver_consensus_1029145_1030572 or gnl_DSMZ_unitig_0_quiver_consensus_1041515_1042930 or gnl_DSMZ_unitig_0_quiver_consensus_1611197_1609722 or gnl_DSMZ_unitig_0_quiver_consensus_2522823_2521333 or gnl_DSMZ_unitig_0_quiver_consensus_2972428_2973930 or gnl_DSMZ_unitig_0_quiver_consensus_3159363_3157924

12. 5-Hydroxytryptamine:oxygen oxidoreductase(deaminating)(flavin-containing), EC 1.4.3.4, 1.4.3.9
   H2O + O2 + Serotonin => H2O2 + NH3 + 5-Hydroxyindoleacetaldehyde  (cytosol)
   Genes: gnl_DSMZ_unitig_0_quiver_consensus_1237589_1238872

13. 4-[(1R)-1-Hydroxy-2-(methylamino)ethyl]-1,2-benzenediol:oxygen oxidoreductase(deaminating)(flavin-containing), EC 1.4.3.4, 1.4.3.9
   H2O + O2 + L-Adrenaline => H2O2 + Methanamine + 3,4-Dihydroxymandelaldehyde  (cytosol)
   Genes: gnl_DSMZ_unitig_0_quiver_consensus_1237589_1238872

14. N-Acetylputrescine:oxygen oxidoreductase(deaminating)(flavin-containing), EC 1.4.3.4, 1.4.3.9
   H2O + O2 + N-Acetylputrescine => H2O2 + NH3 + N4-Acetylaminobutanal  (cytosol)
   Genes: gnl_DSMZ_unitig_0_quiver_consensus_1237589_1238872

15. 4-(2-Aminoethyl)-1,2-benzenediol:oxygen oxidoreductase(deaminating)(flavin-containing), EC 1.4.3.4, 1.4.3.9
   H2O + O2 + Dopamine => H2O2 + NH3 + Protocatechuatealdehyde  (cytosol)
   Genes: gnl_DSMZ_unitig_0_quiver_consensus_1237589_1238872

16. N-Methylhistamine:oxygen oxidoreductase (deaminating) (copper-containing), EC 1.4.3.4, 1.4.3.9
   H2O + O2 + 3-Methylhistamine => H2O2 + NH3 + Methylimidazoleacetaldehyde  (cytosol)
   Genes: gnl_DSMZ_unitig_0_quiver_consensus_1237589_1238872

17. 3-Methoxytyramine:oxygen oxidoreductase (deaminating) (copper-containing), EC 1.4.3.4, 1.4.3.9
   H2O + O2 + 3-Methoxytyramine => H2O2 + NH3 + 3-Methoxy-4-hydroxyphenylacetaldehyde  (cytosol)
   Genes: gnl_DSMZ_unitig_0_quiver_consensus_1237589_1238872

18. L-Normetanephrine:oxygen oxidoreductase (deaminating) (copper-containing), EC 1.4.3.4, 1.4.3.9
   H2O + O2 + L-Normetanephrine => H2O2 + NH3 + 3-Methoxy-4-hydroxyphenylglycolaldehyde  (cytosol)
   Genes: gnl_DSMZ_unitig_0_quiver_consensus_1237589_1238872

19. L-Metanephrine:oxygen oxidoreductase (deaminating) (flavin-containing), EC 1.4.3.4, 1.4.3.9
   H2O + O2 + L-Metanephrine => H2O2 + Methanamine + 3-Methoxy-4-hydroxyphenylglycolaldehyde  (cytosol)
   Genes: gnl_DSMZ_unitig_0_quiver_consensus_1237589_1238872

20. 3-Hydroxykynurenamine:oxygen oxidoreductase(deaminating)(flavin-containing), EC 1.4.3.4, 1.4.3.9
   O2 + 3-Hydroxykynurenamine => H2O2 + NH3 + Quinoline-4,8-diol  (cytosol)
   Genes: gnl_DSMZ_unitig_0_quiver_consensus_1237589_1238872

21. 5-Hydroxykynurenamine:oxygen oxidoreductase(deaminating)(flavin-containing), EC 1.4.3.4, 1.4.3.9
   O2 + 5-Hydroxykynurenamine => H2O2 + NH3 + Quinoline-4,6-diol  (cytosol)
   Genes: gnl_DSMZ_unitig_0_quiver_consensus_1237589_1238872

22. didemethylcitalopram:oxygen oxidoreductase(deaminating)(flavin-containing), EC 1.4.3.4, 1.4.3.9
   H2O + O2 + Didemethylcitalopram => H2O2 + NH3 + Citalopram aldehyde  (cytosol)
   Genes: gnl_DSMZ_unitig_0_quiver_consensus_1237589_1238872

23. Citalopram:oxygen oxidoreductase(deaminating)(flavin-containing), EC 1.4.3.4, 1.4.3.9
   H2O + O2 + Citalopram => H2O2 + Citalopram aldehyde + (CH3)2NH  (cytosol)
   Genes: gnl_DSMZ_unitig_0_quiver_consensus_1237589_1238872

24. Demethylcitalopram:oxygen oxidoreductase(deaminating)(flavin-containing), EC 1.4.3.4, 1.4.3.9
   H2O + O2 + Demethylcitalopram => H2O2 + Methanamine + Citalopram aldehyde  (cytosol)
   Genes: gnl_DSMZ_unitig_0_quiver_consensus_1237589_1238872

Genes: gnl_DSMZ_unitig_0_quiver_consensus_539449_538238, gnl_DSMZ_unitig_0_quiver_consensus_2244083_2242953, gnl_DSMZ_unitig_0_quiver_consensus_1237589_1238872, gnl_DSMZ_unitig_0_quiver_consensus_1029145_1030572, gnl_DSMZ_unitig_0_quiver_consensus_1041515_1042930, gnl_DSMZ_unitig_0_quiver_consensus_1611197_1609722, gnl_DSMZ_unitig_0_quiver_consensus_2522823_2521333, gnl_DSMZ_unitig_0_quiver_consensus_2972428_2973930, gnl_DSMZ_unitig_0_quiver_consensus_3159363_3157924

Subsystem: L-phenylalanine degradation IV (mammalian, via side chain)